One subsystem of S11_minglc_871_04-11-2021 (andreas-wagner-uzh/community-assembly-2022), a genome-scale metabolic model of an organism or community that the file does not name: 3 reactions.
The model file names no subsystems; reactions are grouped by the subsystem or pathway that their identifiers have in BiGG, VMH, KEGG or MetaCyc, so a group may be only a fragment of its pathway.

- L-Ascorbate + Violaxanthin -> H2O + Dehydroascorbate + Antheraxanthin in the cytosol. violaxanthin:ascorbate oxidoreductase, no gene assigned.
- NADPH + O2 + H+ + Zeaxanthin -> H2O + NADP + Antheraxanthin in the cytosol. zeaxanthin,NADPH:oxygen oxidoreductase, no gene assigned.
- beta-Carotene -> 4 H+ + beta-Isorenieratene in the cytosol. rxn07647, no gene assigned.

Subsystem: Carotenoid biosynthesis